SRR9205751.asm1 (Gibbons-Lab/2021_microbiome_course_data): Glyoxylate Metabolism
Organism: an organism or community that the file does not name
5 reactions and 3 genes.
The model file names no subsystems; reactions are grouped by the subsystem or pathway that their identifiers have in BiGG, VMH, KEGG or MetaCyc, so a group may be only a fragment of its pathway.

- Dehydroglycine + H2O + H+ => Glyoxylate + Ammonium in the cytosol. Dehydroglycine Hydratase, spontaneous (no gene).
- 2 Glyoxylate + H+ => 2-Hydroxy-3-oxopropanoate + CO2 in the cytosol. Glyoxalate carboligase (EC 4.1.1.47), encoded by k141_101_13.
- Glyoxylate + H+ + Nicotinamide adenine dinucleotide - reduced => Glycolate + Nicotinamide adenine dinucleotide in the cytosol. Glycolate dehydrogenase (NAD) (EC 1.1.1.26, 1.1.1.29, 1.1.1.79), encoded by k141_100_37.
- Glyoxylate + H+ + Nicotinamide adenine dinucleotide phosphate - reduced => Glycolate + Nicotinamide adenine dinucleotide phosphate in the cytosol. Glycolate dehydrogenase (NADP) (EC 1.1.1.79), encoded by k141_100_37.
- ATP + (R)-Glycerate => 3-Phospho-D-glycerate + ADP + H+ in the cytosol. Glycerate kinase (EC 2.7.1.31), encoded by k141_6_315.

Genes: k141_101_13, k141_6_315, k141_100_37